Pentose phosphate pathway in Listeria monocytogenes serotype 1/2a str. 08-6997
Subsystem of 1196184.3 (emmamglass/PATHGENN), a genome-scale metabolic model of Listeria monocytogenes serotype 1/2a str. 08-6997. It holds 19 reactions and 48 genes.
The model file names no subsystems; reactions are grouped by the subsystem or pathway that their identifiers have in BiGG, VMH, KEGG or MetaCyc, so a group may be only a fragment of its pathway.
The model names genes by KEGG entries, such as jeo:JMA_08730. These are probably homologs, not this organism's own genes.

1. D-Arabino-Hex-3-Ulose-6-Phosphate Isomerase (rxn16622_c), EC 5.3.1.27
   D-arabino-6-Phospho-hex-3-ulose <=> 6-O-phosphonato-beta-D-fructofuranose  (cytosol)
   Genes: jeo:JMA_08730 or ciu:G4D55_20120

2. D-Fructose 6-phosphate:D-glyceraldehyde-3-phosphate glycolaldehyde transferase (rxn27536_c), EC 2.2.1.1
   D-Xylulose5-phosphate + D-Erythrose4-phosphate <=> Glyceraldehyde3-phosphate + 6-O-phosphonato-beta-D-fructofuranose  (cytosol)
   Genes: lmo:lmo1033 or lmn:LM5578_1443 or lmn:LM5578_0377 or lmo:lmo2660 or lmn:LM5578_1114 or apv:Apar_0129

3. Transketolase (rxn34273_c), EC 2.2.1.1
   D-Xylulose5-phosphate + alpha-D-Ribose 5-phosphate <=> Glyceraldehyde3-phosphate + Sedoheptulose7-phosphate  (cytosol)
   Genes: lmo:lmo1033 or lmn:LM5578_1443 or lmn:LM5578_0377 or lmo:lmo2660 or lmn:LM5578_1114 or apv:Apar_0129

4. 2-Dehydro-3-Deoxy-D-Gluconate-6-Phosphate D-Glyceraldehyde-3-Phosphate-Lyase (rxn03884_c), EC 4.1.2.-, 4.1.2.14
   2-Keto-3-deoxy-6-phosphogluconate <=> Pyruvate + Glyceraldehyde3-phosphate  (cytosol)
   Genes: lmr:LMR479A_2079 or lsg:lse_2550

5. Transaldolase (rxn33318_c), EC 2.2.1.2
   Glyceraldehyde3-phosphate + Sedoheptulose7-phosphate <=> D-fructose-6-phosphate + D-Erythrose4-phosphate  (cytosol)
   Genes: aoe:Clos_2596 or lmo:lmo2743 or carn:FPV25_01390 or lmo:lmo0343

6. 2-Deoxy-D-Ribose-5-Phosphate Acetaldehyde-Lyase (D-Glyceraldehyde-3-Phosphate-Forming) (rxn00784_c), EC 4.1.2.4
   deoxyribose-5-phosphate <=> Acetaldehyde + Glyceraldehyde3-phosphate  (cytosol)
   Genes: lmn:LM5578_2197

7. Gluconokinase (rxn34226_c), EC 2.7.1.12
   GLCN + ATP <=> 6-Phospho-D-gluconate + ADP + H+  (cytosol)
   Genes: lmo:lmo2712

8. Phosphogluconate Dehydrogenase (Decarboxylating) (rxn38009_c), EC 1.1.1.351, 1.1.1.44
   NADP + 6-Phospho-D-gluconate <=> NADPH + CO2 + D-Ribulose5-phosphate  (cytosol)
   Genes: snu:SPNA45_01674 or mkr:MKOR_00050 or lmo:lmo1376

9. 5-phosphoribose isomerase (rxn38284_c), EC 5.3.1.6
   ribose-5-phosphate <=> D-Ribulose5-phosphate  (cytosol)
   Genes: lmn:LM5578_0816 or lmo:lmo0345 or lmom:IJ09_11365 or lmn:LM5578_0521 or twi:Thewi_0157 or lmo:lmo2662 or lmn:LM5578_1057

10. Erythrose-4-Phosphate Epimerase (rxn28146_c), EC 5.1.3.1
   D-Ribulose5-phosphate <=> D-Xylulose5-phosphate  (cytosol)
   Genes: cml:BN424_1535 or lmn:LM5578_0528 or lmo:lmo2661 or lmn:LM5578_0201 or lmn:LM5578_0522 or lmn:LM5578_2020 or lmo:lmo0735

11. 6-Phosphogluconolactonase (rxn19018_c), EC 3.1.1.31
   H2O + 6-phospho-D-glucono-1-5-lactone <=> H+ + 6-Phospho-D-gluconate  (cytosol)
   Genes: lmn:LM5578_0586

12. 6-phosphoglucose dehydrogenase (rxn38115_c), EC 1.1.1.49
   NADP + beta-D-Glucose 6-phosphate <=> 6-phospho-D-glucono-1-5-lactone + NADPH + H+  (cytosol)
   Genes: lmn:LM5578_2179

13. Ribokinase (rxn33469_c), EC 2.7.1.15
   D-Ribose + ATP <=> ADP + H+ + ribose-5-phosphate  (cytosol)
   Genes: pvl:AOB99_08105 or sera:Ser39006_001455 or mbj:KQ51_01759 or pmai:CF386_10705

14. 5-phosphoribose pyrophosphorylase (rxn38273_c), EC 2.7.6.1
   ATP + ribose-5-phosphate <=> AMP + H+ + PRPP  (cytosol)
   Genes: lmo:lmo0199 or lmo:lmo0509

15. ATP:(R)-glycerate 2-phosphotransferase (rxn27876_c), EC 2.7.1.-, 2.7.1.165, 2.7.1.31
   ATP + Glycerate <=> ADP + H+ + 2-Phospho-D-glycerate  (cytosol)
   Genes: lmn:LM5578_0025 or caer:CSV91_07250 or lmn:LM5578_0123

16. Phosphoglucomutase (rxn34262_c), EC 5.4.2.2, 5.4.2.7
   Ribose 1-phosphate <=> alpha-D-Ribose 5-phosphate  (cytosol)
   Genes: salx:SALLE_v1c03860 or lmn:LM5578_2670 or lmo:lmo1954

17. 2-Deoxy-D-ribose 1-phosphate 1,5-phosphomutase (rxn01986_c), EC 5.4.2.7
   deoxyribose-1-phosphate <=> deoxyribose-5-phosphate  (cytosol)
   Genes: lmo:lmo1954

18. Deoxyribokinase (rxn01987_c), EC 2.7.1.15
   deoxyribose-5-phosphate + ADP + H+ <=> Thyminose + ATP  (cytosol)
   Genes: pvl:AOB99_08105 or sera:Ser39006_001455 or mbj:KQ51_01759 or pmai:CF386_10705

19. ATP:2-dehydro-3-deoxy-D-gluconate 6-phosphotransferase (rxn15220_c), EC 2.7.1.45
   2-keto-3-deoxygluconate + ATP <=> 2-Dehydro-3-deoxy-D-galactonate 6-phosphate + ADP + H+  (cytosol)
   Genes: sulz:C1J03_17390

Genes: jeo:JMA_08730, ciu:G4D55_20120, lmn:LM5578_0816, lmo:lmo0345, lmom:IJ09_11365, lmn:LM5578_0521, twi:Thewi_0157, lmo:lmo2662, lmn:LM5578_1057, lmo:lmo1033, lmn:LM5578_1443, lmn:LM5578_0377, lmo:lmo2660, lmn:LM5578_1114, apv:Apar_0129, lmo:lmo2712, lmn:LM5578_2179, pvl:AOB99_08105, sera:Ser39006_001455, mbj:KQ51_01759, pmai:CF386_10705, cml:BN424_1535, lmn:LM5578_0528, lmo:lmo2661, lmn:LM5578_0201, lmn:LM5578_0522, lmn:LM5578_2020, lmo:lmo0735, lmr:LMR479A_2079, lsg:lse_2550, lmn:LM5578_0025, caer:CSV91_07250, lmn:LM5578_0123, snu:SPNA45_01674, mkr:MKOR_00050, lmo:lmo1376, aoe:Clos_2596, lmo:lmo2743, carn:FPV25_01390, lmo:lmo0343, salx:SALLE_v1c03860, lmn:LM5578_2670, lmo:lmo1954, lmn:LM5578_2197, sulz:C1J03_17390, lmn:LM5578_0586, lmo:lmo0199, lmo:lmo0509